Taurine and hypotaurine metabolism in Verrucomicrobia bacterium CIM:MAG 792 1 (metagenomic species pangenome msp_1182)
Subsystem of Gut microbiome atlas model msp_1182, a genome-scale metabolic model of Verrucomicrobia bacterium CIM:MAG 792 1 (metagenomic species pangenome msp_1182). It holds 3 reactions.
The model file names no subsystems; reactions are grouped by the subsystem or pathway that their identifiers have in BiGG, VMH, KEGG or MetaCyc, so a group may be only a fragment of its pathway.

reaction | equation | compartment | EC | gene rule | PMID
Acetyl-CoA:orthophosphate acetyltransferase | Phosphate + Acetyl-CoA + H+ ⇌ CoA + Acetylphosphate | cytosol | 2.3.1.8 | - | -
ATP:acetate phosphotransferase | ADP + Acetylphosphate → ATP + Acetate + H+ | cytosol | 2.7.2.1, 2.7.2.15 | - | -
rxn01758 | H2O + NAD + 3-Sulfinoalanine → NADH + H+ + L-Cysteate | cytosol | - | - | -